SRR9275217.asm1 (Gibbons-Lab/2021_microbiome_course_data): Cell Wall/Membrane/Envelope Metabolism
Organism: an organism or community that the file does not name
3 reactions and 2 genes.
The model file names no subsystems; reactions are grouped by the subsystem or pathway that their identifiers have in BiGG, VMH, KEGG or MetaCyc, so a group may be only a fragment of its pathway.

1. UDP-N-acetylglucosamine diphosphorylase (UAGDP_1)
   N-Acetyl-D-glucosamine 1-phosphate + UTP + H+ => Diphosphate + UDP-N-acetyl-D-glucosamine  (cytosol)
   Genes: k141_726_10

2. UDP-N-acetylglucosamine 1-carboxyvinyltransferase (UAGCVT_1)
   Phosphoenolpyruvate + UDP-N-acetyl-D-glucosamine => Phosphate + UDP-N-acetyl-3-O-(1-carboxyvinyl)-D-glucosamine  (cytosol)
   Genes: k141_104_27

3. UDP-N-acetylglucosamine-N-acetylmuramyl-(pentapeptide)pyrophosphoryl-undecaprenol N-acetylglucosamine transferase (UAGPT2_1)
   Undecaprenyl-diphospho-N-acetylmuramoyl-L-alanyl-gamma-D-glutamyl-L-lysyl-D-alanyl-D-alanine + UDP-N-acetyl-D-glucosamine <=> Undecaprenyl-diphospho-N-acetylmuramoyl-(N-acetylglucosamine)-L-alanyl-gamma-D-glutamyl-L-lysyl-D-alanyl-D-alanine + UDP + H+  (cytosol)

Genes: k141_104_27, k141_726_10